# Vitamin B6 metabolism - Caulobacter sp. NIBR1757
KEGG pathway caub00750
Organism: Caulobacter sp. NIBR1757 (Prokaryotes > Bacteria > Alphaproteobacteria > Caulobacter)
The steps and any description are KEGG's general ones. This genome's genes are matched to them by orthology.
Only part of this genome's gene assignments is listed here.
Class: Metabolism > Metabolism of cofactors and vitamins

[Pyridoxal phosphate biosynthesis, erythrose-4P => pyridoxal-P (module M00124, partly present)]
1) D-Erythrose 4-phosphate <=> 4-Phospho-D-erythronate. Reaction R01825.
2) 4-Phospho-D-erythronate <=> 2-Oxo-3-hydroxy-4-phosphobutanoate. Reaction R04210.
3) 2-Oxo-3-hydroxy-4-phosphobutanoate <=> O-Phospho-4-hydroxy-L-threonine. O-Phospho-4-hydroxy-L-threonine + 2-Oxoglutarate <=> 2-Oxo-3-hydroxy-4-phosphobutanoate + L-Glutamate (R05085, EC 2.6.1.52). Catalysed by phosphoserine aminotransferase: serC (AMEJIAPC_04181).
4) O-Phospho-4-hydroxy-L-threonine => 2-Amino-3-oxo-4-phosphonooxybutyrate. O-Phospho-4-hydroxy-L-threonine + NAD+ <=> 2-Amino-3-oxo-4-phosphonooxybutyrate + NADH + H+ (R05681, EC 1.1.1.262). Catalysed by 4-hydroxythreonine-4-phosphate dehydrogenase: pdxA (AMEJIAPC_02097).
5) 2-Amino-3-oxo-4-phosphonooxybutyrate => 3-Amino-2-oxopropyl phosphate. 2-Amino-3-oxo-4-phosphonooxybutyrate <=> 3-Amino-2-oxopropyl phosphate + CO2 (R07406, EC 1.1.1.262). Catalysed by 4-hydroxythreonine-4-phosphate dehydrogenase: pdxA.
6) 3-Amino-2-oxopropyl phosphate => Pyridoxine phosphate. 3-Amino-2-oxopropyl phosphate + 1-Deoxy-D-xylulose 5-phosphate <=> Pyridoxine phosphate + Orthophosphate + 2 H2O (R05838, EC 2.6.99.2). Catalysed by pyridoxine 5-phosphate synthase: pdxJ (AMEJIAPC_02555).
7) Pyridoxine phosphate => Pyridoxal phosphate. Pyridoxine phosphate + Oxygen <=> Hydrogen peroxide + Pyridoxal phosphate (R00278, EC 1.4.3.5). Catalysed by pyridoxamine 5'-phosphate oxidase: pdxH (AMEJIAPC_03212).

[Further reactions]
  O-Phospho-4-hydroxy-L-threonine => 4-Hydroxy-L-threonine. O-Phospho-4-hydroxy-L-threonine + H2O <=> 4-Hydroxy-L-threonine + Orthophosphate (R05086, EC 4.2.3.1). Catalysed by threonine synthase: thrC (AMEJIAPC_00827).
  Pyridoxal => Pyridoxal phosphate. ATP + Pyridoxal <=> ADP + Pyridoxal phosphate (R00174, EC 2.7.1.35). Catalysed by pyridoxine kinase: pdxK (AMEJIAPC_01362).
  Pyridoxine <=> Pyridoxal. Pyridoxine + Oxygen <=> Pyridoxal + Hydrogen peroxide (R01711, EC 1.4.3.5). Catalysed by pyridoxamine 5'-phosphate oxidase: pdxH.
  Pyridoxine => Pyridoxine phosphate. ATP + Pyridoxine <=> ADP + Pyridoxine phosphate (R01909, EC 2.7.1.35). Catalysed by pyridoxine kinase: pdxK.
  Pyridoxamine phosphate => Pyridoxal phosphate. Pyridoxamine phosphate + H2O + Oxygen <=> Pyridoxal phosphate + Ammonia + Hydrogen peroxide (R00277, EC 1.4.3.5). Catalysed by pyridoxamine 5'-phosphate oxidase: pdxH.
  Pyridoxamine <=> Pyridoxal. Pyridoxamine + H2O + Oxygen <=> Pyridoxal + Ammonia + Hydrogen peroxide (R01710, EC 1.4.3.5). Catalysed by pyridoxamine 5'-phosphate oxidase: pdxH.
  Pyridoxamine => Pyridoxamine phosphate. ATP + Pyridoxamine <=> ADP + Pyridoxamine phosphate (R02493, EC 2.7.1.35). Catalysed by pyridoxine kinase: pdxK.
